Path2Models BMID000000141222: alpha-Linolenic acid metabolism
Organism: Geobacillus sp. (strain Y412MC61)
9 reactions and 14 genes.
The model assigns no subsystems; reactions are grouped by the KEGG pathway of their KEGG reaction, so a group may be only a fragment of its pathway. Arrows are two-way because the pipeline did not curate directions.

1. R07899, EC 2.3.1.16
   CoA + OPC4-3-ketoacyl-CoA <=> acetyl-CoA(4-) + jasmonoyl-CoA  (intracellular)
   Genes: GYMC61_3087 or MetaCyc_GI3L_791_MONOMER or MetaCyc_GI3L_3201_MONOMER

2. R07895, EC 2.3.1.16
   CoA + OPC6-3-ketoacyl-CoA <=> acetyl-CoA(4-) + OPC4-CoA  (intracellular)
   Genes: GYMC61_3087 or MetaCyc_GI3L_791_MONOMER or MetaCyc_GI3L_3201_MONOMER

3. R07891, EC 2.3.1.16
   CoA + OPC8-3-ketoacyl-CoA <=> acetyl-CoA(4-) + OPC6-CoA  (intracellular)
   Genes: GYMC61_3087 or MetaCyc_GI3L_791_MONOMER or MetaCyc_GI3L_3201_MONOMER

4. R07890, EC 1.1.1.211, 1.1.1.35
   H(+) + NADH(2-) + OPC8-3-ketoacyl-CoA <=> OPC8-3-hydroxyacyl-CoA + NAD(+)  (intracellular)
   Genes: MetaCyc_GI3L_3202_MONOMER

5. R07889, EC 4.2.1.17, 4.2.1.74
   H2O + OPC8-trans-2-enoyl-CoA <=> OPC8-3-hydroxyacyl-CoA  (intracellular)
   Genes: MetaCyc_GI3L_789_MONOMER or MetaCyc_GI3L_881_MONOMER or MetaCyc_GI3L_1972_MONOMER or MetaCyc_GI3L_2374_MONOMER or MetaCyc_GI3L_2538_MONOMER or MetaCyc_GI3L_2614_MONOMER or MetaCyc_GI3L_2856_MONOMER or MetaCyc_GI3L_2935_MONOMER or MetaCyc_GI3L_2969_MONOMER or MetaCyc_GI3L_2970_MONOMER

6. R07894, EC 1.1.1.211, 1.1.1.35
   H(+) + NADH(2-) + OPC6-3-ketoacyl-CoA <=> OPC6-3-hydroxyacyl-CoA + NAD(+)  (intracellular)
   Genes: MetaCyc_GI3L_3202_MONOMER

7. R07893, EC 4.2.1.17, 4.2.1.74
   H2O + OPC6-trans-2-enoyl-CoA <=> OPC6-3-hydroxyacyl-CoA  (intracellular)
   Genes: MetaCyc_GI3L_789_MONOMER or MetaCyc_GI3L_881_MONOMER or MetaCyc_GI3L_1972_MONOMER or MetaCyc_GI3L_2374_MONOMER or MetaCyc_GI3L_2538_MONOMER or MetaCyc_GI3L_2614_MONOMER or MetaCyc_GI3L_2856_MONOMER or MetaCyc_GI3L_2935_MONOMER or MetaCyc_GI3L_2969_MONOMER or MetaCyc_GI3L_2970_MONOMER

8. R07898, EC 1.1.1.211, 1.1.1.35
   H(+) + NADH(2-) + OPC4-3-ketoacyl-CoA <=> OPC4-3-hydroxyacyl-CoA + NAD(+)  (intracellular)
   Genes: MetaCyc_GI3L_3202_MONOMER

9. R07897, EC 4.2.1.17, 4.2.1.74
   H2O + OPC4-trans-2-enoyl-CoA <=> OPC4-3-hydroxyacyl-CoA  (intracellular)
   Genes: MetaCyc_GI3L_789_MONOMER or MetaCyc_GI3L_881_MONOMER or MetaCyc_GI3L_1972_MONOMER or MetaCyc_GI3L_2374_MONOMER or MetaCyc_GI3L_2538_MONOMER or MetaCyc_GI3L_2614_MONOMER or MetaCyc_GI3L_2856_MONOMER or MetaCyc_GI3L_2935_MONOMER or MetaCyc_GI3L_2969_MONOMER or MetaCyc_GI3L_2970_MONOMER

Genes: GYMC61_3087, MetaCyc_GI3L_791_MONOMER, MetaCyc_GI3L_3201_MONOMER, MetaCyc_GI3L_3202_MONOMER, MetaCyc_GI3L_789_MONOMER, MetaCyc_GI3L_881_MONOMER, MetaCyc_GI3L_1972_MONOMER, MetaCyc_GI3L_2374_MONOMER, MetaCyc_GI3L_2538_MONOMER, MetaCyc_GI3L_2614_MONOMER, MetaCyc_GI3L_2856_MONOMER, MetaCyc_GI3L_2935_MONOMER, MetaCyc_GI3L_2969_MONOMER, MetaCyc_GI3L_2970_MONOMER